SRR9222419.asm1 (Gibbons-Lab/2021_microbiome_course_data): Methylglyoxal Metabolism
Organism: an organism or community that the file does not name
6 reactions and 12 genes.
The model file names no subsystems; reactions are grouped by the subsystem or pathway that their identifiers have in BiGG, VMH, KEGG or MetaCyc, so a group may be only a fragment of its pathway.

- Aminoacetone + H2O + O2 => Hydrogen peroxide + Methylglyoxal + Ammonium in the cytosol. Aminoacetone:oxygen oxidoreductase(deaminating)(flavin-containing) (EC 1.4.3.21, 1.4.3.4, 1.4.3.6), no gene assigned.
- H+ + Methylglyoxal + NADPH => Acetol cytosol + NADP+ in the cytosol. Aldose reductase (methylglyoxal) (EC 1.1.1.-), encoded by k141_163_19 or k141_232_28 or k141_31_113 or k141_31_116 or k141_342_168 or k141_366_58 or k141_432_180 or k141_55_20.
- H+ + Methylglyoxal + NADH => D-Lactaldehyde + NAD+ in the cytosol. D-Lactaldehyde:NAD+ 1-oxidoreductase (EC 1.1.1.78, 1.1.1.79), encoded by k141_342_168 or k141_87_40.
- H+ + D-Lactaldehyde + NADH <=> (R)-Propane-1,2-diol + NAD+ in the cytosol. Lacaldehyde reductase (R-propane-1,2-diol forming) (EC 1.1.1.77), encoded by k141_342_168 or k141_3_68.
- H2O + (R)-S-Lactoylglutathione => Reduced glutathione + H+ + D-Lactate in the cytosol. Hydroxyacylglutathione hydrolase (EC 3.1.2.6), encoded by k141_377_3.
- Dihydroxyacetone phosphate => Methylglyoxal + Phosphate in the cytosol. Methylglyoxal synthase (EC 4.2.3.3), encoded by k141_282_92 (can also be spontaneous).